Glyoxylate and dicarboxylate metabolism in Bacillus cereus (strain G9842)
Subsystem of Path2Models BMID000000140580, a genome-scale metabolic model of Bacillus cereus (strain G9842). It holds 31 reactions and 60 genes.
The model assigns no subsystems; reactions are grouped by the KEGG pathway of their KEGG reaction, so a group may be only a fragment of its pathway. Arrows are two-way because the pipeline did not curate directions.

reaction | equation | compartment | EC | gene rule | PMID
MNXR30609_i: isocitrate hydro-lyase (cis-aconitate-forming) | H2O + cis-aconitate(3-) <=> isocitrate(3-) | intracellular | 4.2.1.3 | BCG9842_B1593 | -
MNXR31733_i: isocitrate glyoxylate-lyase (succinate-forming) | isocitrate(3-) <=> succinate(2-) + glyoxylate | intracellular | 4.1.3.1 | BCG9842_B4157 | -
MNXR3388_i: acetyl-CoA:glyoxylate C-acetyltransferase (thioester-hydrolysing, carboxymethyl-forming) | H2O + acetyl-CoA(4-) + glyoxylate <=> H(+) + CoA + (S)-malate | intracellular | 2.3.3.9, 4.1.3.2 | BCG9842_B4158 or MetaCyc_GI5L_1129_MONOMER | -
MNXR3464_i: (S)-malate:NAD+ oxidoreductase | H(+) + NADH(2-) + oxaloacetate <=> NAD(+) + (S)-malate | intracellular | 1.1.1.299, 1.1.1.37, 1.1.1.38 | BCG9842_B0536 or MetaCyc_GI5L_4715_MONOMER | -
MNXR9750_i: (S)-Malate:CoA ligase (ADP-forming) | CoA + ATP + (S)-malate <=> (S)-malyl-CoA + ADP + phosphate | intracellular | 6.2.1.9 | MetaCyc_GI5L_3955_MONOMER | -
MNXR7109_i: (3S)-3-carboxy-3-hydroxypropanoyl-CoA glyoxylate-lyase (acetyl-CoA-forming) | acetyl-CoA(4-) + glyoxylate <=> (S)-malyl-CoA | intracellular | 4.1.3.24 | - | -
MNXR2200_i: Formate:NAD+ oxidoreductase | formate + NAD(+) <=> NADH(2-) + CO(2) | intracellular | 1.2.1.2 | BCG9842_B1636 or BCG9842_B4710 or MetaCyc_GI5L_586_MONOMER | -
MNXR3998_i: Oxalate carboxy-lyase | H(+) + oxalate(2-) <=> CO(2) + formate | intracellular | 4.1.1.2 | BCG9842_B4237 or MetaCyc_GI5L_1050_MONOMER | -
MNXR2758_i: glycine synthase | glycine + (6S)-5,6,7,8-tetrahydrofolate + NAD(+) <=> NADH(2-) + CO(2) + NH4(+) + (6R)-5,10-methylenetetrahydrofolate | intracellular | 1.4.4.2, 1.8.1.4, 2.1.2.10 | BCG9842_B0105 or BCG9842_B0901 or MetaCyc_GI5L_4092_MONOMER | -
MNXR2619_i: 5,10-Methylenetetrahydrofolate:glycine hydroxymethyltransferase | (6R)-5,10-methylenetetrahydrofolate + H2O + glycine <=> L-serine + (6S)-5,6,7,8-tetrahydrofolate | intracellular | 2.1.2.1 | BCG9842_B5513 or BCG9842_B0901 or MetaCyc_GI5L_5440_MONOMER | -
MNXR5465_i: L-Serine:glyoxylate aminotransferase | L-serine + glyoxylate <=> glycine + 3-hydroxypyruvate | intracellular | 2.6.1.45 | BCG9842_B5513 | -
MNXR3016_i: D-Glycerate:NADP+ 2-oxidoreductase | H(+) + 3-hydroxypyruvate + NADPH <=> D-glycerate + NADP(+) | intracellular | 1.1.1.79, 1.1.1.81, 1.1.1.92 | MetaCyc_GI5L_5049_MONOMER | -
MNXR2756_i: ATP:(R)-glycerate 3-phosphotransferase | H(+) + 3-phospho-D-glycerate + ADP <=> D-glycerate + ATP | intracellular | 2.7.1.31 | BCG9842_B5139 or MetaCyc_GI5L_175_MONOMER | -
MNXR5147_i: (R)-Glycerate:NAD+ oxidoreductase | H(+) + NADH(2-) + 2-hydroxy-3-oxopropanoate <=> D-glycerate + NAD(+) | intracellular | 1.1.1.-, 1.1.1.60 | BCG9842_B3005 or MetaCyc_GI5L_4170_MONOMER | -
MNXR6034_i: (R)-Glycerate:NADP+ oxidoreductase | H(+) + 2-hydroxy-3-oxopropanoate + NADPH <=> D-glycerate + NADP(+) | intracellular | 1.1.1.60 | BCG9842_B3005 or MetaCyc_GI5L_4170_MONOMER or MetaCyc_GI5L_2272_MONOMER | -
MNXR11014_i: (R)-3-Hydroxybutanoyl-CoA:NADP+ oxidoreductase | H(+) + acetoacetyl-CoA(4-) + NADPH <=> (R)-3-hydroxybutanoyl-CoA(4-) + NADP(+) | intracellular | 1.1.1.36 | BCG9842_B3976 | -
MNXR154_i: (3R)-3-Hydroxybutanoyl-CoA hydro-lyase | H2O + crotonoyl-CoA(4-) <=> (R)-3-hydroxybutanoyl-CoA(4-) | intracellular | 1.1.1.36, 4.2.1.55 | - | -
MNXR2760_i: glycolate:NADP+ oxidoreductase | H(+) + NADPH + glyoxylate <=> glycolate + NADP(+) | intracellular | 1.1.1.26, 1.1.1.79 | BCG9842_B3996 or BCG9842_B3997 | -
MNXR2764_i: Glycolate:oxygen 2-oxidoreductase | hydrogen peroxide + glyoxylate <=> glycolate + dioxygen | intracellular | 1.1.3.-, 1.1.3.15 | BCG9842_B3996 or BCG9842_B3997 | -
MNXR4193_i: 2-Phosphoglycolate phosphohydrolase | H2O + 2-phosphonatoglycolate(3-) <=> glycolate + phosphate | intracellular | 3.1.3.18 | BCG9842_B3109 or BCG9842_B3123 or BCG9842_B4950 or MetaCyc_GI5L_1879_MONOMER or MetaCyc_GI5L_3039_MONOMER | -
MNXR2759_i: Glycolate:NAD+ oxidoreductase | H(+) + NADH(2-) + glyoxylate <=> glycolate + NAD(+) | intracellular | 1.1.1.26, 1.1.1.29, 1.1.1.79 | BCG9842_B3996 or BCG9842_B3997 | -
MNXR56637_i: glycolate:acceptor 2-oxidoreductase | AH2 + glyoxylate <=> glycolate + an oxidized electron acceptor | intracellular | 1.1.99.14 | BCG9842_B3996 or BCG9842_B3997 or MetaCyc_GI5L_1291_MONOMER or MetaCyc_GI5L_1292_MONOMER or MetaCyc_GI5L_3532_MONOMER | -
MNXR1045_i: hydrogen-peroxide:hydrogen-peroxide oxidoreductase | 2 H2O + dioxygen <=> 2 hydrogen peroxide | intracellular | 1.11.1.21, 1.11.1.6 | BCG9842_B0344 or BCG9842_B2220 or BCG9842_B4132 or BCG9842_B4438 or MetaCyc_GI5L_851_MONOMER or MetaCyc_GI5L_3053_MONOMER or MetaCyc_GI5L_1155_MONOMER or MetaCyc_GI5L_4906_MONOMER | -
MNXR2317_i: 10-Formyltetrahydrofolate amidohydrolase | H2O + 10-formyltetrahydrofolate(2-) <=> H(+) + formate + (6S)-5,6,7,8-tetrahydrofolate | intracellular | 3.5.1.10 | - | -
MNXR2258_i: N-Formyl-L-kynurenine amidohydrolase | H(+) + L-kynurenine zwitterion + formate <=> N-formyl-L-kynurenine zwitterion + H2O | intracellular | 3.5.1.9 | BCG9842_B2527 | -
MNXR2273_i: Formamide amidohydrolase | formamide + H2O <=> NH4(+) + formate | intracellular | 3.5.1.49 | BCG9842_B1198 or MetaCyc_GI5L_2521_MONOMER or MetaCyc_GI5L_4062_MONOMER | -
MNXR32767_i: L-Glutamate:ammonia ligase (ADP-forming) | H(+) + L-glutamine zwitterion + ADP + phosphate <=> NH4(+) + ATP + L-glutamate | intracellular | 6.3.1.2 | BCG9842_B1502 or BCG9842_B2097 or BCG9842_B4820 or MetaCyc_GI5L_3765_MONOMER | -
MNXR35431_i: L-glutamate:ferredoxin oxidoreductase (transaminating) | 2 H(+) + 2 reduced ferredoxin + 2-oxoglutarate + L-glutamine zwitterion <=> 2 oxidized ferredoxin + 2 L-glutamate | intracellular | 1.4.7.1 | MetaCyc_GI5L_506_MONOMER or MetaCyc_GI5L_3705_MONOMER | -
MNXR443_i: citrate hydro-lyase (cis-aconitate-forming) | H2O + cis-aconitate(3-) <=> citrate | intracellular | 4.2.1.3, 4.2.1.4 | BCG9842_B1593 or MetaCyc_GI5L_3674_MONOMER | -
MNXR1298_i: acetyl-CoA:oxaloacetate C-acetyltransferase (thioester-hydrolysing) | H2O + acetyl-CoA(4-) + oxaloacetate <=> H(+) + CoA + citrate | intracellular | 2.3.3.1, 2.3.3.3, 4.1.3.7 | BCG9842_B0534 or BCG9842_B3010 or MetaCyc_GI5L_2267_MONOMER or MetaCyc_GI5L_4717_MONOMER | -
MNXR341_i: Acetyl-CoA:acetyl-CoA C-acetyltransferase | CoA + acetoacetyl-CoA(4-) <=> 2 acetyl-CoA(4-) | intracellular | 2.3.1.16, 2.3.1.9 | BCG9842_B1109 or BCG9842_B1582 or BCG9842_B5485 | -

Genes: BCG9842_B1593, MetaCyc_GI5L_3674_MONOMER, BCG9842_B0534, BCG9842_B3010, MetaCyc_GI5L_2267_MONOMER, MetaCyc_GI5L_4717_MONOMER, BCG9842_B0536, MetaCyc_GI5L_4715_MONOMER, BCG9842_B1109, BCG9842_B1582, BCG9842_B5485, BCG9842_B1502, BCG9842_B2097, BCG9842_B4820, MetaCyc_GI5L_3765_MONOMER, BCG9842_B5139, MetaCyc_GI5L_175_MONOMER, BCG9842_B5513, BCG9842_B0901, MetaCyc_GI5L_5440_MONOMER, BCG9842_B2527, BCG9842_B4158, MetaCyc_GI5L_1129_MONOMER, BCG9842_B4157, BCG9842_B1198, MetaCyc_GI5L_2521_MONOMER, MetaCyc_GI5L_4062_MONOMER, BCG9842_B3996, BCG9842_B3997, BCG9842_B4237, MetaCyc_GI5L_1050_MONOMER, BCG9842_B1636, BCG9842_B4710, MetaCyc_GI5L_586_MONOMER, BCG9842_B3005, MetaCyc_GI5L_4170_MONOMER, MetaCyc_GI5L_2272_MONOMER, BCG9842_B3109, BCG9842_B3123, BCG9842_B4950, MetaCyc_GI5L_1879_MONOMER, MetaCyc_GI5L_3039_MONOMER, BCG9842_B3976, BCG9842_B0105, MetaCyc_GI5L_4092_MONOMER, BCG9842_B0344, BCG9842_B2220, BCG9842_B4132, BCG9842_B4438, MetaCyc_GI5L_851_MONOMER, MetaCyc_GI5L_3053_MONOMER, MetaCyc_GI5L_1155_MONOMER, MetaCyc_GI5L_4906_MONOMER, MetaCyc_GI5L_1291_MONOMER, MetaCyc_GI5L_1292_MONOMER, MetaCyc_GI5L_3532_MONOMER, MetaCyc_GI5L_5049_MONOMER, MetaCyc_GI5L_3955_MONOMER, MetaCyc_GI5L_506_MONOMER, MetaCyc_GI5L_3705_MONOMER